A KEGG organism pathway
Organism: Bdellovibrio bacteriovorus HD100 (Prokaryotes > Bacteria > Bdellovibrionota > Bdellovibrio)
Projected from a reference pathway through KEGG orthologs, so not all of it need apply to this organism.

## Reaction sequence 1 (genes listed for only part of it)
Step 1: D-Glucose 1-phosphate => dTDP-glucose. dTTP + D-Glucose 1-phosphate <=> Diphosphate + dTDP-glucose (R02328, EC 2.7.7.24). Catalysed by glucose-1-phosphate thymidylyltransferase: rfbA (Bd1870).
Step 2: dTDP-glucose => dTDP-4-oxo-6-deoxy-D-glucose. dTDP-glucose <=> dTDP-4-oxo-6-deoxy-D-glucose + H2O (R06513, EC 4.2.1.46). Catalysed by dTDP-glucose 4,6-dehydratase: rmlB (Bd1869).
Step 3: dTDP-4-oxo-6-deoxy-D-glucose => dTDP-4-dehydro-beta-L-rhamnose. Reaction R06514. No gene is listed for this step.
Step 4: dTDP-4-dehydro-beta-L-rhamnose => dTDP-L-rhamnose. Reaction R02777. No gene is listed for this step.

## Further reactions
  1D-myo-Inositol 3-phosphate => myo-Inositol. 1D-myo-Inositol 3-phosphate + H2O <=> myo-Inositol + Orthophosphate (R01187, EC 3.1.3.25). Catalysed by myo-inositol-1(or 4)-monophosphatase: suhB (Bd3335).
  D-Glucose => D-Glucose 6-phosphate. ATP + D-Glucose <=> ADP + D-Glucose 6-phosphate (R00299, EC 2.7.1.2). Catalysed by glucokinase: glk (Bd1223).

The pathway described above: Streptomycin biosynthesis - Bdellovibrio bacteriovorus HD100
KEGG pathway bba00521
Class: Metabolism > Biosynthesis of other secondary metabolites

Streptomycin is an aminocyclitol-aminoglycoside antibiotic produced by Streptomyces griseus. Streptomycin consists of aminocyclitol (streptidine), 6-deoxyhexose (streptose), and N-methyl-L-glucosamine moieties, which are formed by independent biosynthetic pathways. All of the moieties are derived from D-glucose. The streptidine moiety is synthesized via myo-inositol, which is then oxidized at C-1 and transaminated to give scyllo-inosamine. After phosphorylation, the compound is transamidinated by arginine. The same procedure is repeated at the C-3 position. The streptose moiety is made from D-glucose via a dTDP-glucose pathway. The exact biosynthetic route for the N-methyl-L-glucosamine moiety is unknown, though the biosynthetic gene cluster have been proposed.
